blankName (saracardoso/Metabolic_Models): Starch and sucrose metabolism
Organism: Homo sapiens
38 reactions and 31 genes.

1. MAR04122, EC 1.1.1.22
   H2O + 2 NAD+ + UDP-glucose → 3 H+ + 2 NADH + UDP-glucuronate  (cytosol)
   Genes: UGDH
   Evidence: PMID 9737970, 9850599

2. MAR04837, EC 3.2.1.28
   H2O + trehalose → 2 glucose  (extracellular)
   Genes: TREH or PGGHG
   Evidence: PMID 5125320, 8222277, 8773341, 9427547 Closed in the default model.

3. MAR09727, EC 2.4.1.11
   UDP-glucose → H+ + UDP + glycogen  (cytosol)
   Genes: GYS1 or GYS2 or PPP1R3C or PPP1R3B Closed in the default model.

4. MAR08568, EC 3.2.1.1
   H2O + maltodecaose → fructose + maltononaose  (cytosol)
   Genes: LYZL1 or AMY1B or AMY1C or AMY1A or AMY2B or AMY2A Closed in the default model.

5. MAR08570, EC 3.2.1.1
   2 H2O + maltononaose → 2 fructose + maltoheptaose  (cytosol)
   Genes: LYZL1 or AMY1B or AMY1C or AMY1A or AMY2B or AMY2A Closed in the default model.

6. MAR08572, EC 3.2.1.1
   H2O + maltoheptaose → fructose + maltohexaose  (cytosol)
   Genes: LYZL1 or AMY1B or AMY1C or AMY1A or AMY2B or AMY2A Closed in the default model.

7. MAR08574, EC 3.2.1.1
   H2O + maltohexaose → fructose + maltopentaose  (cytosol)
   Genes: LYZL1 or AMY1B or AMY1C or AMY1A or AMY2B or AMY2A Closed in the default model.

8. MAR08576, EC 3.2.1.1
   H2O + maltopentaose → fructose + maltotetraose  (cytosol)
   Genes: LYZL1 or AMY1B or AMY1C or AMY1A or AMY2B or AMY2A Closed in the default model.

9. MAR08578, EC 3.2.1.1
   H2O + maltotetraose → fructose + maltotriose  (cytosol)
   Genes: LYZL1 or AMY1B or AMY1C or AMY1A or AMY2B or AMY2A

10. MAR08591, EC 3.2.1.20
   H2O + maltotriose → glucose + maltose  (cytosol)
   Genes: GANC or MGAM

11. MAR08582, EC 3.2.1.1
   H2O + maltose → 2 fructose  (cytosol)
   Genes: LYZL1 or AMY1B or AMY1C or AMY1A or AMY2B or AMY2A Closed in the default model.

12. MAR08587, EC 3.2.1.20
   H2O + maltose → 2 glucose  (cytosol)
   Genes: GANC or MGAM Closed in the default model.

13. MAR08580, EC 3.2.1.1
   H2O + maltotriose → fructose + maltose  (cytosol)
   Genes: LYZL1 or AMY1B or AMY1C or AMY1A or AMY2B or AMY2A Closed in the default model.

14. MAR08569, EC 3.2.1.1
   H2O + maltodecaose → glucose + maltononaose  (extracellular)
   Genes: LYZL1 or AMY1B or AMY1C or AMY1A or AMY2B or AMY2A Closed in the default model.

15. MAR08571, EC 3.2.1.1
   2 H2O + maltononaose → 2 glucose + maltoheptaose  (extracellular)
   Genes: LYZL1 or AMY1B or AMY1C or AMY1A or AMY2B or AMY2A Closed in the default model.

16. MAR08573, EC 3.2.1.1
   H2O + maltoheptaose → glucose + maltohexaose  (extracellular)
   Genes: LYZL1 or AMY1B or AMY1C or AMY1A or AMY2B or AMY2A Closed in the default model.

17. MAR08575, EC 3.2.1.1
   H2O + maltohexaose → glucose + maltopentaose  (extracellular)
   Genes: LYZL1 or AMY1B or AMY1C or AMY1A or AMY2B or AMY2A Closed in the default model.

18. MAR08577, EC 3.2.1.1
   H2O + maltopentaose → glucose + maltotetraose  (extracellular)
   Genes: LYZL1 or AMY1B or AMY1C or AMY1A or AMY2B or AMY2A Closed in the default model.

19. MAR08579, EC 3.2.1.1
   H2O + maltotetraose → glucose + maltotriose  (extracellular)
   Genes: LYZL1 or AMY1B or AMY1C or AMY1A or AMY2B or AMY2A Closed in the default model.

20. MAR08581, EC 3.2.1.1
   H2O + maltotriose → glucose + maltose  (extracellular)
   Genes: LYZL1 or AMY1B or AMY1C or AMY1A or AMY2B or AMY2A Closed in the default model.

21. MAR03989, EC 3.2.1.20
   H2O + maltose → 2 glucose  (extracellular)
   Genes: CAPN3 or GAA or GANC or MGAM
   Evidence: PMID 1885588, 2141837, 3128290, 6362728, 7358666 Closed in the default model.

22. MAR08592, EC 3.2.1.20
   H2O + maltotriose → glucose + maltose  (lysosome)
   Genes: GAA Closed in the default model.

23. MAR08589, EC 3.2.1.20
   H2O + maltose → 2 glucose  (lysosome)
   Genes: GAA Closed in the default model.

24. MAR08583, EC 3.2.1.3
   8 H2O + starch structure 1 → 8 glucose + starch structure 2  (extracellular)
   Genes: MGAM Closed in the default model.

25. MAR08584, EC 3.2.1.10
   H2O + starch structure 2 → glucose + maltose  (extracellular)
   Genes: SI Closed in the default model.

26. Alpha-Amylase, Extracellular (Glygn2 -> Glygn4) (MAR00072), EC 3.2.1.1
   8 H2O + glycogenin G4G7 → 8 glucose + Glycogen, Structure 4 (Glycogenin-1,6-{2[1,4-Glc], [1,4-Glc]})  (extracellular)
   Genes: (SLC7A9 and SLC3A1) or SLC3A2 or AMY1B or AMY1C or AMY1A or AMY2B or AMY2A Closed in the default model.

27. Oligo-1, 6-Glucosidase (Glygn4 -> Glygn5), Extracellular (MAR01560), EC 3.2.1.10
   H2O + Glycogen, Structure 4 (Glycogenin-1,6-{2[1,4-Glc], [1,4-Glc]}) → glucose + Glycogen, Structure 5 (Glycogenin-2[1,4-Glc])  (extracellular)
   Genes: SI Closed in the default model.

28. Alpha, Alpha-Trehalase (MAR01812), EC 3.2.1.28
   H2O + trehalose → 2 glucose  (cytosol)
   Genes: TREH or PGGHG Closed in the default model.

29. UDPglucose Pyrophosphohydrolase (MAR02021), EC 3.6.1.45
   H2O + UDP-glucose → 2 H+ + UMP + glucose-1-phosphate  (extracellular)
   Genes: ENPP3 or ENPP1
   Evidence: PMID 11579996, 11946484, 12429023, 12846830, 1315502, 2822037, 2848456, 3001038, 4403504, 7532398, 7860751, 8001561

30. MAR05395, EC 2.4.1.186
   glycogenin + 8 UDP-glucose → glycogenin G8 + 8 H+ + 8 UDP  (cytosol)
   Genes: GYG2 or GYG1
   Evidence: PMID 12133002, 4475632, 5810070

31. MAR05396, EC 2.4.1.11
   glycogenin G8 + 3 UDP-glucose → glycogenin G11 + 3 H+ + 3 UDP  (cytosol)
   Genes: GYG2 or GYS1 or GYS2 or GYG1
   Evidence: PMID 12133002, 4475632, 5810070

32. MAR05397, EC 2.4.1.18
   glycogenin G11 → glycogenin G4G7  (cytosol)
   Genes: GBE1
   Evidence: PMID 12133002, 4475632, 5810070

33. MAR05398, EC 2.4.1.1
   glycogenin G4G7 + 3 Pi → 3 glucose-1-phosphate + glycogenin G4G4  (cytosol)
   Genes: PYGM or PYGL or PYGB
   Evidence: PMID 12133002, 4475632, 5810070

34. MAR08585, EC 2.7.1.106
   1,3-bisphospho-D-glycerate + glucose-1-phosphate → 3-phospho-D-glycerate + glucose-1,6-bisphosphate  (cytosol)
   Genes: PGM2L1

35. MAR05399, EC 2.4.1.25
   glycogenin G4G4 → glycogenin G7G1  (cytosol)
   Genes: AGL
   Evidence: PMID 12133002, 4475632, 5810070 Closed in the default model.

36. MAR05400, EC 3.2.1.33
   glycogenin G7G1 + H2O → glucose + glycogenin G7  (cytosol)
   Genes: AGL
   Evidence: PMID 12133002, 4475632, 5810070 Closed in the default model.

37. MAR05401, EC 2.4.1.1
   glycogenin G7 + 7 Pi → 7 glucose-1-phosphate + glycogenin  (cytosol)
   Genes: PYGM or PYGL or PYGB
   Evidence: PMID 12133002, 4475632, 5810070

38. Glycogen Debranching Enzyme (MAR01380), EC 3.2.1.33
   glycogenin G4G4 + H2O → glucose + glycogenin G7  (cytosol)
   Genes: AGL
   Evidence: PMID 1374391

Genes: CAPN3, GAA, GANC, MGAM, UGDH, TREH, PGGHG, GYG2, GYG1, GYS1, GYS2, PPP1R3C, PPP1R3B, GBE1, PYGM, PYGL, PYGB, AGL, LYZL1, AMY1B, AMY1C, AMY1A, AMY2B, AMY2A, SI, PGM2L1, SLC7A9, SLC3A1, SLC3A2, ENPP3, ENPP1